Pantothenate and CoA biosynthesis - Capnocytophaga sp. ARDL2
KEGG pathway capa00770
Organism: Capnocytophaga sp. ARDL2 (Prokaryotes > Bacteria > Bacteroidota > Capnocytophaga)
Projected from a reference pathway through KEGG orthologs, so not all of it need apply to this organism.
Only part of this genome's gene assignments is listed here.
Class: Metabolism > Metabolism of cofactors and vitamins

Pantothenate biosynthesis, valine/L-aspartate => pantothenate (module M00119, partly present):
(1) L-Valine <=> 3-Methyl-2-oxobutanoic acid. Reaction R01214.
(2) 3-Methyl-2-oxobutanoic acid => 2-Dehydropantoate. 5,10-Methylenetetrahydrofolate + 3-Methyl-2-oxobutanoic acid + H2O <=> Tetrahydrofolate + 2-Dehydropantoate (R01226, EC 2.1.2.11). Catalysed by 3-methyl-2-oxobutanoate hydroxymethyltransferase: panB (AB4865_12080).
(3) 2-Dehydropantoate <=> (R)-Pantoate. Reaction R02472.
(4) New starting compound: L-Aspartate => beta-Alanine. L-Aspartate <=> beta-Alanine + CO2 (R00489, EC 4.1.1.11). Catalysed by aspartate 1-decarboxylase: panD (AB4865_01625).
(5) (R)-Pantoate + beta-Alanine => Pantothenate. ATP + (R)-Pantoate + beta-Alanine <=> AMP + Diphosphate + Pantothenate (R02473, EC 6.3.2.1). Catalysed by pantoate--beta-alanine ligase: panC (AB4865_01565).

Further reactions:
Pantetheine 4'-phosphate <=> Dephospho-CoA. ATP + Pantetheine 4'-phosphate <=> Diphosphate + Dephospho-CoA (R03035, EC 2.7.7.3). Catalysed by pantetheine-phosphate adenylyltransferase: coaD (AB4865_04575).

Modules complete in this genome:
Coenzyme A biosynthesis, pantothenate => CoA (M00120)
